One subsystem of AGORA2 Sutterella wadsworthensis HGA0223, a genome-scale metabolic model of Sutterella wadsworthensis HGA0223, version 2.01: 11 reactions and 13 genes.

1. adenylsuccinate lyase, EC 4.3.2.2
   N6-(1,2-Dicarboxyethyl)-AMP ⇌ AMP + Fumarate  (cytosol)
   Genes: (WP_038025285.1 or HMPREF1476_RS08000 or WP_016474815.1 or HMPREF1476_RS10090) or (HMPREF1476_RS10090 or WP_038025285.1 or HMPREF1476_RS08000 or WP_016474815.1)

2. adenylosuccinate lyase, EC 4.3.2.2
   (S)-2-[5-Amino-1-(5-phospho-D-ribosyl)imidazole-4-carboxamido]succinate ⇌ 5-Amino-1-(5-Phospho-D-ribosyl)imidazole-4-carboxamide + Fumarate  (cytosol)
   Genes: (HMPREF1476_RS08000 or WP_016474815.1 or WP_038025285.1 or HMPREF1476_RS10090) or (WP_038025285.1 or WP_016474815.1 or HMPREF1476_RS08000 or HMPREF1476_RS10090)

3. Phosphoribosylaminoimidazolecarboxamide Formyltransferase, EC 2.1.2.3
   10-Formyltetrahydrofolate + 5-Amino-1-(5-Phospho-D-ribosyl)imidazole-4-carboxamide ⇌ 5-Formamido-1-(5-phospho-D-ribosyl)imidazole-4-carboxamide + 5,6,7,8-Tetrahydrofolate  (cytosol)
   Genes: 1203554.3.2214_12.peg

4. IMP Cyclohydrolase, EC 2.1.2.3, 3.5.4.10
   H2O + IMP ⇌ 5-Formamido-1-(5-phospho-D-ribosyl)imidazole-4-carboxamide  (cytosol)
   Genes: 1203554.3.2214_12.peg

5. Glutamine Phosphoribosyldiphosphate Amidotransferase, EC 2.4.2.14
   L-glutamine + H2O + 5-Phospho-alpha-D-ribose 1-diphosphate → L-glutamate + Diphosphate + 5-Phospho-beta-D-ribosylamine  (cytosol)
   Genes: 1203554.3.1717.peg

6. phosphoribosylglycinamide synthetase, EC 6.3.4.13
   ATP + Glycine + 5-Phospho-beta-D-ribosylamine → ADP + N1-(5-Phospho-D-ribosyl)glycinamide + H+ + phosphate  (cytosol)
   Genes: 1203554.3.2155.peg

7. phosphoribosylglycinamide formyltransferase, irreversible, EC 2.1.2.2
   10-Formyltetrahydrofolate + N1-(5-Phospho-D-ribosyl)glycinamide → N2-Formyl-N1-(5-phospho-D-ribosyl)glycinamide + H+ + 5,6,7,8-Tetrahydrofolate  (cytosol)
   Genes: 1203554.3.337_3.peg

8. Phosphoribosylformylglycinamidine Synthase, EC 6.3.5.3
   ATP + N2-Formyl-N1-(5-phospho-D-ribosyl)glycinamide + L-glutamine + H2O → ADP + 2-(Formamido)-N1-(5-phospho-D-ribosyl)acetamidine + L-glutamate + H+ + phosphate  (cytosol)
   Genes: 1203554.3.1469_5_6.peg or 1203554.3.1469_5_6.peg

9. phosphoribosylaminoimidazole synthase, EC 6.3.3.1
   ATP + 2-(Formamido)-N1-(5-phospho-D-ribosyl)acetamidine → ADP + 5-amino-1-(5-phospho-D-ribosyl)imidazole + 2 H+ + phosphate  (cytosol)
   Genes: 1203554.3.134_8.peg

10. Phosphoribosylaminoimidazole carboxylase, EC 4.1.1.21
   5-amino-1-(5-phospho-D-ribosyl)imidazole + ATP + Bicarbonate → 5-amino-1-(5-phospho-D-ribosyl)imidazole-4-carboxylate + ADP + H+ + phosphate  (cytosol)
   Genes: 1203554.3.2119_22.peg or 1203554.3.2120_9.peg

11. phosphoribosylaminoimidazolesuccinocarboxamide synthase, EC 6.3.2.6
   5-amino-1-(5-phospho-D-ribosyl)imidazole-4-carboxylate + L-aspartate + ATP → (S)-2-[5-Amino-1-(5-phospho-D-ribosyl)imidazole-4-carboxamido]succinate + ADP + H+ + phosphate  (cytosol)
   Genes: 1203554.3.2118_10.peg

Subsystem: Purine synthesis